# Metabolic pathways - Ogataea parapolymorpha (part 3 of 8)
KEGG pathway opa01100
Organism: Ogataea parapolymorpha (Eukaryotes > Fungi > Ascomycetes > Pichiomycetes)
The steps and any description are KEGG's general ones. This genome's genes are matched to them by orthology.

C1-unit interconversion, eukaryotes (module M00141, complete in this genome)
(2) 5,10-Methylenetetrahydrofolate <=> 5,10-Methenyltetrahydrofolate. 5,10-Methylenetetrahydrofolate + NADP+ <=> 5,10-Methenyltetrahydrofolate + NADPH (R01220, EC 1.5.1.5). Catalysed by methylenetetrahydrofolate dehydrogenase (NADP+) / methenyltetrahydrofolate cyclohydrolase / formyltetrahydrofolate synthetase: HPODL_02628, HPODL_04374. Alternatively: 5,10-Methylenetetrahydrofolate + NAD+ <=> 5,10-Methenyltetrahydrofolate + NADH (R01218, EC 1.5.1.15). Catalysed by methylenetetrahydrofolate dehydrogenase (NAD+): HPODL_04125.
(3) 5,10-Methenyltetrahydrofolate <=> 10-Formyltetrahydrofolate. 5,10-Methenyltetrahydrofolate + H2O <=> 10-Formyltetrahydrofolate + H+ (R01655, EC 3.5.4.9). Catalysed by methylenetetrahydrofolate dehydrogenase (NADP+) / methenyltetrahydrofolate cyclohydrolase / formyltetrahydrofolate synthetase: HPODL_02628, HPODL_04374.
(4) 10-Formyltetrahydrofolate <=> Tetrahydrofolate. Tetrahydrofolate + Formate + ATP <=> ADP + Orthophosphate + 10-Formyltetrahydrofolate (R00943, EC 6.3.4.3). Catalysed by methylenetetrahydrofolate dehydrogenase (NADP+) / methenyltetrahydrofolate cyclohydrolase / formyltetrahydrofolate synthetase: HPODL_02628, HPODL_04374.

Coenzyme A biosynthesis, pantothenate => CoA (module M00120, complete in this genome)
(1) Pantothenate <=> D-4'-Phosphopantothenate. ATP + Pantothenate <=> ADP + D-4'-Phosphopantothenate (R03018, EC 2.7.1.33). Catalysed by type II pantothenate kinase: HPODL_03049.
(2) D-4'-Phosphopantothenate <=> (R)-4'-Phosphopantothenoyl-L-cysteine. ATP + D-4'-Phosphopantothenate + L-Cysteine <=> AMP + Diphosphate + (R)-4'-Phosphopantothenoyl-L-cysteine (R04230, EC 6.3.2.51). Catalysed by phosphopantothenate---cysteine ligase (ATP): HPODL_01352.
(3) (R)-4'-Phosphopantothenoyl-L-cysteine <=> Pantetheine 4'-phosphate. (R)-4'-Phosphopantothenoyl-L-cysteine <=> Pantetheine 4'-phosphate + CO2 (R03269, EC 4.1.1.36). Catalysed by phosphopantothenoylcysteine decarboxylase: HPODL_01163.
(4) Pantetheine 4'-phosphate <=> Dephospho-CoA. ATP + Pantetheine 4'-phosphate <=> Diphosphate + Dephospho-CoA (R03035, EC 2.7.7.3). Catalysed by pantetheine-phosphate adenylyltransferase: HPODL_03123.
(5) Dephospho-CoA <=> CoA. ATP + Dephospho-CoA <=> ADP + CoA (R00130, EC 2.7.1.24). Catalysed by dephospho-CoA kinase: HPODL_05296.

Molybdenum cofactor biosynthesis, GTP => molybdenum cofactor (module M00880, complete in this genome)
(1) GTP <=> (8S)-3',8-Cyclo-7,8-dihydroguanosine 5'-triphosphate. GTP + S-Adenosyl-L-methionine + Reduced acceptor <=> (8S)-3',8-Cyclo-7,8-dihydroguanosine 5'-triphosphate + 5'-Deoxyadenosine + L-Methionine + Acceptor (R09394, EC 4.1.99.22). Catalysed by GTP 3',8-cyclase / cyclic pyranopterin monophosphate synthase: HPODL_02673.
(2) (8S)-3',8-Cyclo-7,8-dihydroguanosine 5'-triphosphate <=> Precursor Z. (8S)-3',8-Cyclo-7,8-dihydroguanosine 5'-triphosphate + H2O <=> Precursor Z + Diphosphate (R11372, EC 4.6.1.17). Catalysed by cyclic pyranopterin monophosphate synthase: HPODL_02674; GTP 3',8-cyclase / cyclic pyranopterin monophosphate synthase: HPODL_02673.
(3) Precursor Z <=> Molybdopterin. Precursor Z + 2 Thiocarboxy-[sulfur-carrier protein] <=> Molybdopterin + 2 Sulfur-carrier protein (R09395, EC 2.8.1.12). Catalysed by molybdopterin synthase catalytic subunit: HPODL_00195.
(4) Molybdopterin <=> Adenylated molybdopterin. ATP + Molybdopterin <=> Diphosphate + Adenylated molybdopterin (R09726, EC 2.7.7.75). Catalysed by gephyrin: HPODL_03424.
(5) Adenylated molybdopterin <=> Molybdoenzyme molybdenum cofactor. Adenylated molybdopterin + Molybdate <=> Molybdoenzyme molybdenum cofactor + AMP + H2O (R09735, EC 2.10.1.1). Catalysed by gephyrin: HPODL_03424.

Pantothenate biosynthesis, 2-oxoisovalerate/spermine => pantothenate (module M00913, complete in this genome)
(1) 3-Methyl-2-oxobutanoic acid <=> 2-Dehydropantoate. 5,10-Methylenetetrahydrofolate + 3-Methyl-2-oxobutanoic acid + H2O <=> Tetrahydrofolate + 2-Dehydropantoate (R01226, EC 2.1.2.11). Catalysed by 3-methyl-2-oxobutanoate hydroxymethyltransferase: HPODL_01161.
(2) 2-Dehydropantoate <=> (R)-Pantoate. (R)-Pantoate + NADP+ <=> 2-Dehydropantoate + NADPH + H+ (R02472, EC 1.1.1.169). Catalysed by 2-dehydropantoate 2-reductase: HPODL_01461, HPODL_03453.
(3) New starting compound: Spermine <=> 3-Aminopropanal. Spermine + Oxygen + H2O <=> Spermidine + 3-Aminopropanal + Hydrogen peroxide (R09076, EC 1.5.3.17). Catalysed by polyamine oxidase: HPODL_01448, HPODL_01779, HPODL_03198.
(4) 3-Aminopropanal <=> beta-Alanine. 3-Aminopropanal + NAD+ + H2O <=> beta-Alanine + NADH + H+ (R00904, EC 1.2.1.3). Catalysed by aldehyde dehydrogenase (NAD+): HPODL_00293, HPODL_00824, HPODL_01495, HPODL_02460, HPODL_02753, HPODL_03486.
(5) (R)-Pantoate + beta-Alanine <=> Pantothenate. ATP + (R)-Pantoate + beta-Alanine <=> AMP + Diphosphate + Pantothenate (R02473, EC 6.3.2.1). Catalysed by pantoate--beta-alanine ligase: HPODL_04124.

GABA (gamma-Aminobutyrate) shunt (module M00027, complete in this genome)
(1) L-Glutamate <=> 4-Aminobutanoate. L-Glutamate <=> 4-Aminobutanoate + CO2 (R00261, EC 4.1.1.15). Catalysed by glutamate decarboxylase: HPODL_04307, HPODL_04652.
(2) 4-Aminobutanoate <=> Succinate semialdehyde. 4-Aminobutanoate + 2-Oxoglutarate <=> Succinate semialdehyde + L-Glutamate (R01648, EC 2.6.1.19). Catalysed by 4-aminobutyrate aminotransferase / (S)-3-amino-2-methylpropionate transaminase: HPODL_01714.
(3) Succinate semialdehyde <=> Succinate. Succinate semialdehyde + NAD+ + H2O <=> Succinate + NADH + H+ (R00713, EC 1.2.1.16). Catalysed by succinate-semialdehyde dehydrogenase / glutarate-semialdehyde dehydrogenase: HPODL_01029, HPODL_03278. Alternatively: Succinate semialdehyde + NADP+ + H2O <=> Succinate + NADPH + H+ (R00714, EC 1.2.1.16, 1.2.1.79). Catalysed by succinate-semialdehyde dehydrogenase / glutarate-semialdehyde dehydrogenase: HPODL_01029, HPODL_03278.

Adenine ribonucleotide biosynthesis, IMP => ADP,ATP (module M00049, complete in this genome)
(1) IMP <=> N6-(1,2-Dicarboxyethyl)-AMP. GTP + IMP + L-Aspartate <=> GDP + Orthophosphate + N6-(1,2-Dicarboxyethyl)-AMP (R01135, EC 6.3.4.4). Catalysed by adenylosuccinate synthase: HPODL_01444.
(2) N6-(1,2-Dicarboxyethyl)-AMP <=> AMP. N6-(1,2-Dicarboxyethyl)-AMP <=> Fumarate + AMP (R01083, EC 4.3.2.2). Catalysed by adenylosuccinate lyase: HPODL_03802.
(3) AMP => ADP. ATP + AMP <=> 2 ADP (R00127, EC 2.7.4.3). Catalysed by adenylate kinase: HPODL_04250; adenylate kinase: HPODL_04387. Alternatively: Nucleoside triphosphate + AMP <=> NDP + ADP (R00333, EC 2.7.4.10). Catalysed by nucleoside-triphosphate--adenylate kinase: HPODL_02819.
(4) ADP <=> ATP. ATP + NDP <=> ADP + Nucleoside triphosphate (R00331, EC 2.7.4.6). Catalysed by nucleoside-diphosphate kinase: HPODL_00273.

Formaldehyde assimilation, xylulose monophosphate pathway (module M00344, complete in this genome)
(1) Formaldehyde <=> Glycerone. D-Xylulose 5-phosphate + Formaldehyde <=> D-Glyceraldehyde 3-phosphate + Glycerone (R01440, EC 2.2.1.3). Catalysed by dihydroxyacetone synthase: HPODL_02162, HPODL_04602.
(2) Glycerone <=> Glycerone phosphate. ATP + Glycerone <=> ADP + Glycerone phosphate (R01011, EC 2.7.1.29). Catalysed by triose/dihydroxyacetone kinase / FAD-AMP lyase (cyclizing): HPODL_01039, HPODL_04538.
(3) Glycerone phosphate <=> D-Fructose 1,6-bisphosphate. Reaction R01068 (HPODL_03669), as in step 4 of module M00001.
(4) D-Fructose 1,6-bisphosphate <=> D-Fructose 6-phosphate. Reaction R00762 (HPODL_03321), as in step 8 of module M00003.

Assimilatory sulfate reduction, sulfate => H2S (module M00176, complete in this genome)
(1) Sulfate <=> Adenylyl sulfate. ATP + Sulfate <=> Diphosphate + Adenylyl sulfate (R00529, EC 2.7.7.4). Catalysed by sulfate adenylyltransferase: HPODL_03492.
(2) Adenylyl sulfate <=> 3'-Phosphoadenylyl sulfate. ATP + Adenylyl sulfate <=> ADP + 3'-Phosphoadenylyl sulfate (R00509, EC 2.7.1.25). Catalysed by adenylylsulfate kinase: HPODL_04859.
(3) 3'-Phosphoadenylyl sulfate <=> Sulfite. Thioredoxin + 3'-Phosphoadenylyl sulfate <=> Thioredoxin disulfide + Sulfite + Adenosine 3',5'-bisphosphate (R02021, EC 1.8.4.8). Catalysed by phosphoadenosine phosphosulfate reductase: HPODL_04159.
(4) Sulfite <=> Hydrogen sulfide. Hydrogen sulfide + 3 NADP+ + 3 H2O <=> Sulfite + 3 NADPH + 3 H+ (R00858, EC 1.8.1.2). Catalysed by sulfite reductase (NADPH) flavoprotein alpha-component: HPODL_04237; sulfite reductase (NADPH) hemoprotein beta-component: HPODL_01957.

Glycine cleavage system (module M00621, complete in this genome)
(1) Glycine + Lipoylprotein <=> [Protein]-S8-aminomethyldihydrolipoyllysine + CO2 (R03425, EC 1.4.4.2). Catalysed by glycine cleavage system P protein (glycine dehydrogenase): HPODL_01296.
(2) [Protein]-S8-aminomethyldihydrolipoyllysine + Tetrahydrofolate <=> Dihydrolipoylprotein + 5,10-Methylenetetrahydrofolate + Ammonia (R04125, EC 2.1.2.10). Catalysed by glycine cleavage system T protein (aminomethyltransferase): HPODL_01302.
(3) Dihydrolipoylprotein <=> Lipoylprotein. Dihydrolipoylprotein + NAD+ <=> Lipoylprotein + NADH + H+ (R03815, EC 1.8.1.4). Catalysed by dihydrolipoyl dehydrogenase: HPODL_02003.
(4) From the substrate of step 2: Glycine + Tetrahydrofolate <=> Ammonia + 5,10-Methylenetetrahydrofolate. Glycine + Tetrahydrofolate + NAD+ <=> 5,10-Methylenetetrahydrofolate + Ammonia + CO2 + NADH + H+ (R01221, EC 1.4.1.27). Catalysed by glycine cleavage system P protein (glycine dehydrogenase): HPODL_01296; dihydrolipoyl dehydrogenase: HPODL_02003; glycine cleavage system T protein (aminomethyltransferase): HPODL_01302; glycine cleavage system H protein: HPODL_00286.

Assimilatory nitrate reduction, nitrate => ammonia (module M00531, complete in this genome)
(1) Nitrate <=> Nitrite. Nitrite + NAD+ + H2O <=> Nitrate + NADH + H+ (R00794, EC 1.7.1.1, 1.7.1.2). Catalysed by nitrate reductase (NAD(P)H): HPODL_02384. Alternatively: Nitrite + NADP+ + H2O <=> Nitrate + NADPH + H+ (R00796, EC 1.7.1.2, 1.7.1.3). Catalysed by nitrate reductase (NAD(P)H): HPODL_02384.
(2) Nitrite <=> Ammonia. Ammonia + 3 NAD+ + 2 H2O <=> Nitrite + 3 NADH + 3 H+ (R00787, EC 1.7.1.4). Catalysed by nitrite reductase (NAD(P)H): HPODL_02386. Alternatively: Ammonia + 3 NADP+ + 2 H2O <=> Nitrite + 3 NADPH + 3 H+ (R00789, EC 1.7.1.4). Catalysed by nitrite reductase (NAD(P)H): HPODL_02386.

Leucine biosynthesis, 2-oxoisovalerate => 2-oxoisocaproate (module M00432, complete in this genome)
(1) 3-Methyl-2-oxobutanoic acid + Acetyl-CoA <=> alpha-Isopropylmalate. alpha-Isopropylmalate + CoA <=> Acetyl-CoA + 3-Methyl-2-oxobutanoic acid + H2O (R01213, EC 2.3.3.13). Catalysed by 2-isopropylmalate synthase: HPODL_02231, HPODL_04783.
(2) alpha-Isopropylmalate => (2R,3S)-3-Isopropylmalate. alpha-Isopropylmalate <=> 2-Isopropylmaleate + H2O (R03968, EC 4.2.1.33). Catalysed by 3-isopropylmalate dehydratase: HPODL_02442. Then: (2R,3S)-3-Isopropylmalate <=> 2-Isopropylmaleate + H2O (R04001, EC 4.2.1.33). Catalysed by 3-isopropylmalate dehydratase: HPODL_02442.
(3) (2R,3S)-3-Isopropylmalate <=> 4-Methyl-2-oxopentanoate. (2R,3S)-3-Isopropylmalate + NAD+ <=> (2S)-2-Isopropyl-3-oxosuccinate + NADH + H+ (R04426, EC 1.1.1.85). Catalysed by 3-isopropylmalate dehydrogenase: HPODL_02130. Then: 4-Methyl-2-oxopentanoate + CO2 <=> (2S)-2-Isopropyl-3-oxosuccinate (R01652). Non-enzymatic.

Fatty acid biosynthesis, initiation (module M00082, complete in this genome)
(1) Acetyl-CoA <=> Malonyl-CoA. ATP + Acetyl-CoA + HCO3- <=> ADP + Orthophosphate + Malonyl-CoA (R00742, EC 6.4.1.2). Catalysed by acetyl-CoA carboxylase / biotin carboxylase 1: HPODL_03495.
(2) Malonyl-CoA <=> Malonyl-[acyl-carrier protein]. Malonyl-CoA + Acyl-carrier protein <=> CoA + Malonyl-[acyl-carrier protein] (R01626, EC 2.3.1.39, 2.3.1.86). Catalysed by [acyl-carrier-protein] S-malonyltransferase: HPODL_01814; fatty acid synthase subunit beta, fungi type: HPODL_04992.
(3) From the substrate of step 1: Acetyl-CoA <=> Acetyl-[acyl-carrier protein]. Acetyl-CoA + Acyl-carrier protein <=> CoA + Acetyl-[acyl-carrier protein] (R01624, EC 2.3.1.86). Catalysed by fatty acid synthase subunit beta, fungi type: HPODL_04992.
(4) Acetyl-[acyl-carrier protein] + Malonyl-[acyl-carrier protein] <=> Acetoacetyl-[acp]. Reaction R04355 (HPODL_04019, HPODL_03151), as in step 1 of module M00083.

Ceramide biosynthesis (module M00094, complete in this genome)
(1) Palmitoyl-CoA + L-Serine <=> 3-Dehydrosphinganine. Palmitoyl-CoA + L-Serine <=> 3-Dehydrosphinganine + CoA + CO2 (R01281, EC 2.3.1.50). Catalysed by serine palmitoyltransferase: HPODL_03156, HPODL_03351.
(2) 3-Dehydrosphinganine <=> Sphinganine. Sphinganine + NADP+ <=> 3-Dehydrosphinganine + NADPH + H+ (R02978, EC 1.1.1.102). Catalysed by 3-dehydrosphinganine reductase: HPODL_01235.
(3) Sphinganine <=> Dihydroceramide. Acyl-CoA + Sphinganine <=> CoA + Dihydroceramide (R06517, EC 2.3.1.297). Catalysed by very-long-chain ceramide synthase: HPODL_01318, HPODL_01926.
(4) Dihydroceramide <=> N-Acylsphingosine. Dihydroceramide + 2 Ferrocytochrome b5 + Oxygen + 2 H+ <=> N-Acylsphingosine + 2 Ferricytochrome b5 + 2 H2O (R06519, EC 1.14.19.17). Catalysed by sphingolipid 4-desaturase/C4-monooxygenase: HPODL_03217.

UDP-GlcNAc biosynthesis, eukaryotes, Fru-6P => UDP-GlcNAc (module M00892, complete in this genome)
(1) D-Fructose 6-phosphate <=> D-Glucosamine 6-phosphate. L-Glutamine + D-Fructose 6-phosphate <=> L-Glutamate + D-Glucosamine 6-phosphate (R00768, EC 2.6.1.16). Catalysed by glutamine---fructose-6-phosphate transaminase (isomerizing): HPODL_02794.
(2) D-Glucosamine 6-phosphate <=> N-Acetyl-D-glucosamine 6-phosphate. Acetyl-CoA + D-Glucosamine 6-phosphate <=> CoA + N-Acetyl-D-glucosamine 6-phosphate (R02058, EC 2.3.1.4). Catalysed by glucosamine-phosphate N-acetyltransferase: HPODL_02986.
(3) N-Acetyl-D-glucosamine 6-phosphate <=> N-Acetyl-alpha-D-glucosamine 1-phosphate (R08193, EC 5.4.2.3). Catalysed by phosphoacetylglucosamine mutase: HPODL_04355.
(4) N-Acetyl-alpha-D-glucosamine 1-phosphate <=> UDP-N-acetyl-alpha-D-glucosamine. UTP + N-Acetyl-alpha-D-glucosamine 1-phosphate <=> Diphosphate + UDP-N-acetyl-alpha-D-glucosamine (R00416, EC 2.7.7.23). Catalysed by UDP-N-acetylglucosamine/UDP-N-acetylgalactosamine diphosphorylase: HPODL_01449.

Proline metabolism (module M00972, complete in this genome)
(1) L-Ornithine <=> L-Glutamate 5-semialdehyde. L-Ornithine + 2-Oxoglutarate <=> L-Glutamate 5-semialdehyde + L-Glutamate (R00667, EC 2.6.1.13). Catalysed by ornithine--oxo-acid transaminase: HPODL_00888, HPODL_03561, HPODL_05044.
(2) L-Glutamate 5-semialdehyde <=> (S)-1-Pyrroline-5-carboxylate. L-Glutamate 5-semialdehyde <=> (S)-1-Pyrroline-5-carboxylate + H2O (R03314). Non-enzymatic.
(3) (S)-1-Pyrroline-5-carboxylate <=> L-Proline. L-Proline + NAD+ <=> (S)-1-Pyrroline-5-carboxylate + NADH + H+ (R01248, EC 1.5.1.2). Catalysed by pyrroline-5-carboxylate reductase: HPODL_01804. Alternatively: L-Proline + NADP+ <=> (S)-1-Pyrroline-5-carboxylate + NADPH + H+ (R01251, EC 1.5.1.2). Catalysed by pyrroline-5-carboxylate reductase: HPODL_01804.
(4) L-Proline <=> (S)-1-Pyrroline-5-carboxylate. L-Proline + Quinone <=> (S)-1-Pyrroline-5-carboxylate + Hydroquinone (R01253, EC 1.5.5.2). Catalysed by proline dehydrogenase: HPODL_00631.

Serine biosynthesis, glycerate-3P => serine (module M00020, complete in this genome)
(1) 3-Phospho-D-glycerate <=> 3-Phosphonooxypyruvate. 3-Phospho-D-glycerate + NAD+ <=> 3-Phosphonooxypyruvate + NADH + H+ (R01513, EC 1.1.1.95). Catalysed by D-3-phosphoglycerate dehydrogenase / 2-oxoglutarate reductase: HPODL_05029.
(2) 3-Phosphonooxypyruvate <=> O-Phospho-L-serine. O-Phospho-L-serine + 2-Oxoglutarate <=> 3-Phosphonooxypyruvate + L-Glutamate (R04173, EC 2.6.1.52). Catalysed by phosphoserine aminotransferase: HPODL_03897.
(3) O-Phospho-L-serine <=> L-Serine. O-Phospho-L-serine + H2O <=> L-Serine + Orthophosphate (R00582, EC 3.1.3.3). Catalysed by phosphoserine phosphatase: HPODL_02465.

Phenylalanine biosynthesis, chorismate => phenylpyruvate => phenylalanine (module M00024, complete in this genome)
(1) Chorismate <=> Prephenate (R01715, EC 5.4.99.5). Catalysed by chorismate mutase: HPODL_03475.
(2) Prephenate <=> Phenylpyruvate. Prephenate <=> Phenylpyruvate + H2O + CO2 (R01373, EC 4.2.1.51). Catalysed by prephenate dehydratase: HPODL_01379.
(3) Phenylpyruvate <=> L-Phenylalanine. L-Phenylalanine + 2-Oxoglutarate <=> Phenylpyruvate + L-Glutamate (R00694, EC 2.6.1.1, 2.6.1.5, 2.6.1.57, 2.6.1.9). Catalysed by histidinol-phosphate aminotransferase: HPODL_04968; aromatic amino acid aminotransferase I / 2-aminoadipate transaminase: HPODL_01516, HPODL_01574; aromatic amino acid aminotransferase II: HPODL_02093; aspartate aminotransferase, cytoplasmic: HPODL_02844; aspartate aminotransferase, mitochondrial: HPODL_01819.

Tyrosine biosynthesis, chorismate => HPP => tyrosine (module M00025, complete in this genome)
(1) Chorismate <=> Prephenate. Reaction R01715 (HPODL_03475), as in step 1 of module M00024.
(2) Prephenate <=> 3-(4-Hydroxyphenyl)pyruvate. Prephenate + NADP+ <=> 3-(4-Hydroxyphenyl)pyruvate + CO2 + NADPH + H+ (R01730, EC 1.3.1.13). Catalysed by prephenate dehydrogenase (NADP+): HPODL_00442.
(3) 3-(4-Hydroxyphenyl)pyruvate <=> L-Tyrosine. L-Tyrosine + 2-Oxoglutarate <=> 3-(4-Hydroxyphenyl)pyruvate + L-Glutamate (R00734, EC 2.6.1.1, 2.6.1.5, 2.6.1.57, 2.6.1.9). Catalysed by histidinol-phosphate aminotransferase: HPODL_04968; aromatic amino acid aminotransferase I / 2-aminoadipate transaminase: HPODL_01516, HPODL_01574; aromatic amino acid aminotransferase II: HPODL_02093; aspartate aminotransferase, cytoplasmic: HPODL_02844; aspartate aminotransferase, mitochondrial: HPODL_01819.

C10-C20 isoprenoid biosynthesis, non-plant eukaryotes (module M00367, complete in this genome)
(1) Dimethylallyl diphosphate + Isopentenyl diphosphate <=> Geranyl diphosphate. Dimethylallyl diphosphate + Isopentenyl diphosphate <=> Diphosphate + Geranyl diphosphate (R01658, EC 2.5.1.1). Catalysed by farnesyl diphosphate synthase: HPODL_04976; geranylgeranyl diphosphate synthase, type III: HPODL_00014.
(2) Geranyl diphosphate + Isopentenyl diphosphate <=> trans,trans-Farnesyl diphosphate. Geranyl diphosphate + Isopentenyl diphosphate <=> Diphosphate + trans,trans-Farnesyl diphosphate (R02003, EC 2.5.1.10). Catalysed by farnesyl diphosphate synthase: HPODL_04976; geranylgeranyl diphosphate synthase, type III: HPODL_00014.
(3) trans,trans-Farnesyl diphosphate + Isopentenyl diphosphate <=> Geranylgeranyl diphosphate. trans,trans-Farnesyl diphosphate + Isopentenyl diphosphate <=> Diphosphate + Geranylgeranyl diphosphate (R02061, EC 2.5.1.29). Catalysed by geranylgeranyl diphosphate synthase, type III: HPODL_00014.

Proline biosynthesis, glutamate => proline (module M00015, complete in this genome)
(1) L-Glutamate <=> L-Glutamyl 5-phosphate. ATP + L-Glutamate <=> ADP + L-Glutamyl 5-phosphate (R00239, EC 2.7.2.11). Catalysed by glutamate 5-kinase: HPODL_02811.
(2) L-Glutamyl 5-phosphate <=> L-Glutamate 5-semialdehyde. L-Glutamate 5-semialdehyde + Orthophosphate + NADP+ <=> L-Glutamyl 5-phosphate + NADPH + H+ (R03313, EC 1.2.1.41). Catalysed by glutamate-5-semialdehyde dehydrogenase: HPODL_00783.
(3) L-Glutamate 5-semialdehyde <=> (S)-1-Pyrroline-5-carboxylate. L-Glutamate 5-semialdehyde <=> (S)-1-Pyrroline-5-carboxylate + H2O (R03314). Non-enzymatic.
(4) (S)-1-Pyrroline-5-carboxylate <=> L-Proline. Reaction R01251 (HPODL_01804), as in step 3 of module M00972.

Acylglycerol degradation (module M00098, complete in this genome)
(1) Triacylglycerol <=> 1,2-Diacyl-sn-glycerol. Triacylglycerol + H2O <=> 1,2-Diacyl-sn-glycerol + Fatty acid (R02250, EC 3.1.1.3). Catalysed by triacylglycerol lipase: HPODL_03261; TAG lipase / steryl ester hydrolase / phospholipase A2 / LPA acyltransferase: HPODL_03551; TAG lipase / lysophosphatidylethanolamine acyltransferase: HPODL_03840; lipase ATG15: HPODL_03503.
(2) 1,2-Diacyl-sn-glycerol <=> 1-Acylglycerol. 1,2-Diacyl-sn-glycerol + H2O <=> 1-Acylglycerol + Fatty acid (R02687, EC 3.1.1.3). Catalysed by triacylglycerol lipase: HPODL_03261; TAG lipase / steryl ester hydrolase / phospholipase A2 / LPA acyltransferase: HPODL_03551; TAG lipase / lysophosphatidylethanolamine acyltransferase: HPODL_03840; lipase ATG15: HPODL_03503.
(3) 1-Acylglycerol <=> Glycerol. 1-Acylglycerol + H2O <=> Glycerol + Fatty acid (R01351, EC 3.1.1.23). Catalysed by acylglycerol lipase: HPODL_02086, HPODL_02668.

UDP-Glc biosynthesis, Glc => UDP-Glc (module M00549, complete in this genome)
(1) alpha-D-Glucose <=> alpha-D-Glucose 6-phosphate. Reaction R01786 (HPODL_04126, HPODL_04428, HPODL_04936), as in step 1 of module M00001.
(2) alpha-D-Glucose 6-phosphate <=> D-Glucose 1-phosphate. D-Glucose 1-phosphate <=> alpha-D-Glucose 6-phosphate (R00959, EC 5.4.2.2). Catalysed by phosphoglucomutase: HPODL_04425, HPODL_05015.
(3) D-Glucose 1-phosphate <=> UDP-glucose. UTP + D-Glucose 1-phosphate <=> Diphosphate + UDP-glucose (R00289, EC 2.7.7.9). Catalysed by UTP--glucose-1-phosphate uridylyltransferase: HPODL_02299.

Phosphatidylcholine (PC) biosynthesis, PE => PC (module M00091, complete in this genome)
(1) Phosphatidylethanolamine <=> Phosphatidyl-N-methylethanolamine. S-Adenosyl-L-methionine + Phosphatidylethanolamine <=> S-Adenosyl-L-homocysteine + Phosphatidyl-N-methylethanolamine (R02056, EC 2.1.1.17). Catalysed by phosphatidylethanolamine/phosphatidyl-N-methylethanolamine N-methyltransferase: HPODL_00058.
(2) Phosphatidyl-N-methylethanolamine <=> Phosphatidyl-N-dimethylethanolamine. S-Adenosyl-L-methionine + Phosphatidyl-N-methylethanolamine <=> S-Adenosyl-L-homocysteine + Phosphatidyl-N-dimethylethanolamine (R03424, EC 2.1.1.71). Catalysed by phosphatidylethanolamine/phosphatidyl-N-methylethanolamine N-methyltransferase: HPODL_00058.
(3) Phosphatidyl-N-dimethylethanolamine <=> Phosphatidylcholine. S-Adenosyl-L-methionine + Phosphatidyl-N-dimethylethanolamine <=> S-Adenosyl-L-homocysteine + Phosphatidylcholine (R01320, EC 2.1.1.71). Catalysed by phosphatidylethanolamine/phosphatidyl-N-methylethanolamine N-methyltransferase: HPODL_00058.

Phosphatidylethanolamine (PE) biosynthesis, PA => PS => PE (module M00093, complete in this genome)
(1) Phosphatidate <=> CDP-diacylglycerol. CTP + Phosphatidate <=> Diphosphate + CDP-diacylglycerol (R01799, EC 2.7.7.41). Catalysed by phosphatidate cytidylyltransferase: HPODL_03227.
(2) CDP-diacylglycerol <=> Phosphatidylserine. CDP-diacylglycerol + L-Serine <=> CMP + Phosphatidylserine (R01800, EC 2.7.8.8). Catalysed by CDP-diacylglycerol---serine O-phosphatidyltransferase: HPODL_02845.
(3) Phosphatidylserine <=> Phosphatidylethanolamine. Phosphatidylserine <=> Phosphatidylethanolamine + CO2 (R02055, EC 4.1.1.65). Catalysed by phosphatidylserine decarboxylase: HPODL_01712, HPODL_03048.

Arginine biosynthesis, ornithine => arginine (module M00844, complete in this genome)
(1) Carbamoyl phosphate + L-Ornithine <=> L-Citrulline. Carbamoyl phosphate + L-Ornithine <=> Orthophosphate + L-Citrulline (R01398, EC 2.1.3.3). Catalysed by ornithine carbamoyltransferase: HPODL_04635.
(2) L-Citrulline + L-Aspartate <=> N-(L-Arginino)succinate. ATP + L-Citrulline + L-Aspartate <=> AMP + Diphosphate + N-(L-Arginino)succinate (R01954, EC 6.3.4.5). Catalysed by argininosuccinate synthase: HPODL_03277.
(3) N-(L-Arginino)succinate <=> L-Arginine + Fumarate. N-(L-Arginino)succinate <=> Fumarate + L-Arginine (R01086, EC 4.3.2.1). Catalysed by argininosuccinate lyase: HPODL_04896.

Glycogen biosynthesis, glucose-1P => glycogen/starch (module M00854, complete in this genome)
(1) D-Glucose 1-phosphate <=> UDP-glucose. Reaction R00289 (HPODL_02299), as in step 3 of module M00549.
(2) UDP-glucose <=> Amylose. UDP-glucose + Amylose <=> UDP + Amylose (R00292, EC 2.4.1.11). Catalysed by glycogen synthase: HPODL_00566; glycogenin: HPODL_02124.
(3) From the substrate of step 1: D-Glucose 1-phosphate <=> ADP-glucose. Reaction R00948. No gene is listed for this step.
(4) ADP-glucose <=> Amylose. Reaction R02421. No gene is listed for this step.
(5) Amylose <=> Starch (R02110, EC 2.4.1.18). Catalysed by 1,4-alpha-glucan branching enzyme: HPODL_03481.

GDP-Man biosynthesis, Man => GDP-Man (module M01015, complete in this genome)
(1) D-Mannose <=> D-Mannose 6-phosphate. ATP + D-Mannose <=> ADP + D-Mannose 6-phosphate (R01326, EC 2.7.1.1). Catalysed by hexokinase: HPODL_04126, HPODL_04428, HPODL_04936.
(2) D-Mannose 6-phosphate <=> D-Mannose 1-phosphate (R01818, EC 5.4.2.8). Catalysed by phosphomannomutase: HPODL_04621.
(3) D-Mannose 1-phosphate <=> GDP-mannose. GTP + D-Mannose 1-phosphate <=> Diphosphate + GDP-mannose (R00885, EC 2.7.7.13). Catalysed by mannose-1-phosphate guanylyltransferase: HPODL_02571, HPODL_04049.

Polyamine biosynthesis, arginine => ornithine => putrescine (module M00134, complete in this genome)
(1) L-Arginine <=> L-Ornithine. L-Arginine + H2O <=> L-Ornithine + Urea (R00551, EC 3.5.3.1). Catalysed by arginase: HPODL_00383.
(2) L-Ornithine <=> Putrescine. L-Ornithine <=> Putrescine + CO2 (R00670, EC 4.1.1.17). Catalysed by ornithine decarboxylase: HPODL_01600.

Sphingosine degradation (module M00100, complete in this genome)
(1) Sphingosine <=> Sphingosine 1-phosphate. Sphingosine + ATP <=> Sphingosine 1-phosphate + ADP (R01926, EC 2.7.1.91). Catalysed by sphingosine kinase: HPODL_02198.
(2) Sphingosine 1-phosphate <=> Ethanolamine phosphate. Sphingosine 1-phosphate <=> Ethanolamine phosphate + Hexadecenal (R06516, EC 4.1.2.27). Catalysed by sphinganine-1-phosphate aldolase: HPODL_00811.

Glycogen degradation, glycogen => glucose-6P (module M00855, complete in this genome)
(1) Starch <=> D-Glucose 1-phosphate. Starch + Orthophosphate <=> Amylose + D-Glucose 1-phosphate (R02111, EC 2.4.1.1). Catalysed by glycogen phosphorylase: HPODL_01450; glycogen debranching enzyme: HPODL_05177.
(2) D-Glucose 1-phosphate <=> D-Glucose 6-phosphate (R08639, EC 5.4.2.2). Catalysed by phosphoglucomutase: HPODL_04425, HPODL_05015.

Lipoic acid biosynthesis, octanoyl-CoA => dihydrolipoyl-E2 (module M00884, complete in this genome)
(1) Octanoyl-CoA <=> [Lipoyl-carrier protein E2]-N6-octanoyl-L-lysine. Octanoyl-CoA + Lipoyl-carrier protein E2 <=> [Lipoyl-carrier protein E2]-N6-octanoyl-L-lysine + CoA (R12431, EC 2.3.1.-). Catalysed by octanoyl-CoA:protein transferase: HPODL_00658.
(2) [Lipoyl-carrier protein E2]-N6-octanoyl-L-lysine <=> Enzyme N6-(dihydrolipoyl)lysine. [Lipoyl-carrier protein E2]-N6-octanoyl-L-lysine + [Fe-S] cluster scaffold protein carrying a [4Fe-4S]2+ cluster + 2 S-Adenosyl-L-methionine + 2 Reduced [2Fe-2S] ferredoxin + 8 H+ <=> Enzyme N6-(dihydrolipoyl)lysine + [Fe-S] cluster scaffold protein + 2 Hydrogen sulfide + 4 Fe2+ + 2 L-Methionine + 2 5'-Deoxyadenosine + 2 Oxidized [2Fe-2S] ferredoxin (R12423, EC 2.8.1.8). Catalysed by lipoyl synthase: HPODL_03031.

N-glycan precursor biosynthesis (module M00055, partly present)
(1) Dolichyl phosphate <=> N-Acetyl-D-glucosaminyldiphosphodolichol. UDP-N-acetyl-alpha-D-glucosamine + Dolichyl phosphate <=> UMP + N-Acetyl-D-glucosaminyldiphosphodolichol (R05969, EC 2.7.8.15). Catalysed by UDP-N-acetylglucosamine--dolichyl-phosphate N-acetylglucosaminephosphotransferase: HPODL_03930.
(2) N-Acetyl-D-glucosaminyldiphosphodolichol <=> N,N'-Chitobiosyldiphosphodolichol. UDP-N-acetyl-D-glucosamine + N-Acetyl-D-glucosaminyldiphosphodolichol <=> UDP + N,N'-Chitobiosyldiphosphodolichol (R05970, EC 2.4.1.141). Catalysed by beta-1,4-N-acetylglucosaminyltransferase: HPODL_00827; beta-1,4-N-acetylglucosaminyltransferase: HPODL_05136.
(3) N,N'-Chitobiosyldiphosphodolichol <=> (GlcNAc)2 (Man)1 (PP-Dol)1. GDP-D-mannose + N,N'-Chitobiosyldiphosphodolichol <=> GDP + G00003 (R05972, EC 2.4.1.142). Catalysed by beta-1,4-mannosyltransferase: HPODL_04499.
(4) (GlcNAc)2 (Man)1 (PP-Dol)1 <=> (GlcNAc)2 (Man)2 (PP-Dol)1. GDP-D-mannose + G00003 <=> GDP + G00004 (R05973, EC 2.4.1.132). Catalysed by alpha-1,3/alpha-1,6-mannosyltransferase: HPODL_04618.
(5) (GlcNAc)2 (Man)2 (PP-Dol)1 <=> (GlcNAc)2 (Man)3 (PP-Dol)1. GDP-D-mannose + G00004 <=> GDP + G00005 (R06238, EC 2.4.1.257). Catalysed by alpha-1,3/alpha-1,6-mannosyltransferase: HPODL_04618.
(6) (GlcNAc)2 (Man)3 (PP-Dol)1 <=> (GlcNAc)2 (Man)4 (PP-Dol)1. G00005 + GDP-D-mannose <=> G10526 + GDP (R06127, EC 2.4.1.131). Catalysed by alpha-1,2-mannosyltransferase: HPODL_02132.
(7) (GlcNAc)2 (Man)4 (PP-Dol)1 <=> (GlcNAc)2 (Man)5 (PP-Dol)1. G10526 + GDP-D-mannose <=> G00006 + GDP (R06128, EC 2.4.1.131). Catalysed by alpha-1,2-mannosyltransferase: HPODL_02132.
(8) (GlcNAc)2 (Man)5 (PP-Dol)1 <=> (GlcNAc)2 (Man)6 (PP-Dol)1. Dolichyl phosphate D-mannose + G00006 <=> Dolichyl phosphate + G10595 (R06258, EC 2.4.1.258). Catalysed by alpha-1,3-mannosyltransferase: HPODL_04790.
(9) (GlcNAc)2 (Man)6 (PP-Dol)1 <=> (GlcNAc)2 (Man)7 (PP-Dol)1. Dolichyl phosphate D-mannose + G10595 <=> Dolichyl phosphate + G10596 (R06259, EC 2.4.1.259). Catalysed by alpha-1,2-mannosyltransferase: HPODL_04285.
(10) (GlcNAc)2 (Man)7 (PP-Dol)1 <=> (GlcNAc)2 (Man)8 (PP-Dol)1. Reaction R06260. No gene is listed for this step.
(11) (GlcNAc)2 (Man)8 (PP-Dol)1 <=> (GlcNAc)2 (Man)9 (PP-Dol)1. Dolichyl phosphate D-mannose + G10597 <=> Dolichyl phosphate + G00007 (R06261, EC 2.4.1.261). Catalysed by alpha-1,2-mannosyltransferase: HPODL_04285.
(12) From the substrate of step 1: Dolichyl phosphate <=> Dolichyl beta-D-glucosyl phosphate. UDP-glucose + Dolichyl phosphate <=> UDP + Dolichyl beta-D-glucosyl phosphate (R01005, EC 2.4.1.117). Catalysed by dolichyl-phosphate beta-glucosyltransferase: HPODL_02138.
(13) Dolichyl beta-D-glucosyl phosphate + (GlcNAc)2 (Man)9 (PP-Dol)1 <=> (Glc)1 (GlcNAc)2 (Man)9 (PP-Dol)1. Dolichyl D-glucosyl phosphate + G00007 <=> Dolichyl phosphate + G10598 (R06262, EC 2.4.1.267). Catalysed by alpha-1,3-glucosyltransferase: HPODL_01273.
(14) (Glc)1 (GlcNAc)2 (Man)9 (PP-Dol)1 <=> (Glc)2 (GlcNAc)2 (Man)9 (PP-Dol)1. Dolichyl D-glucosyl phosphate + G10598 <=> Dolichyl phosphate + G10599 (R06263, EC 2.4.1.265). Catalysed by alpha-1,3-glucosyltransferase: HPODL_02599.
(15) (Glc)2 (GlcNAc)2 (Man)9 (PP-Dol)1 <=> (Glc)3 (GlcNAc)2 (Man)9 (PP-Dol)1. Dolichyl D-glucosyl phosphate + G10599 <=> Dolichyl phosphate + G00008 (R06264, EC 2.4.1.256). Catalysed by alpha-1,2-glucosyltransferase: HPODL_04758.

beta-Oxidation (module M00087, partly present)
(1) Palmitoyl-CoA <=> trans-Hexadec-2-enoyl-CoA. Palmitoyl-CoA + FAD <=> trans-Hexadec-2-enoyl-CoA + FADH2 (R01279, EC 1.3.3.6). Catalysed by acyl-CoA oxidase: HPODL_01143.
(2) trans-Hexadec-2-enoyl-CoA <=> (S)-3-Hydroxyhexadecanoyl-CoA. Reaction R04738. No gene is listed for this step.
(3) (S)-3-Hydroxyhexadecanoyl-CoA <=> 3-Oxopalmitoyl-CoA. Reaction R04737. No gene is listed for this step.
(4) 3-Oxopalmitoyl-CoA <=> Tetradecanoyl-CoA + Acetyl-CoA. Tetradecanoyl-CoA + Acetyl-CoA <=> CoA + 3-Oxopalmitoyl-CoA (R03991, EC 2.3.1.16). Catalysed by acetyl-CoA acyltransferase 1: HPODL_04502.
(5) Tetradecanoyl-CoA <=> trans-Tetradec-2-enoyl-CoA. Tetradecanoyl-CoA + FAD <=> trans-Tetradec-2-enoyl-CoA + FADH2 (R03990, EC 1.3.3.6). Catalysed by acyl-CoA oxidase: HPODL_01143.
(6) trans-Tetradec-2-enoyl-CoA <=> (S)-3-Hydroxytetradecanoyl-CoA. Reaction R04740. No gene is listed for this step.
(7) (S)-3-Hydroxytetradecanoyl-CoA <=> 3-Oxotetradecanoyl-CoA. Reaction R04739. No gene is listed for this step.
(8) 3-Oxotetradecanoyl-CoA <=> Lauroyl-CoA + Acetyl-CoA. Lauroyl-CoA + Acetyl-CoA <=> CoA + 3-Oxotetradecanoyl-CoA (R03858, EC 2.3.1.16). Catalysed by acetyl-CoA acyltransferase 1: HPODL_04502.
